Vitamin B6 metabolism in Escherichia coli 97 0264
Subsystem of AGORA2 Escherichia coli 97 0264, a genome-scale metabolic model of Escherichia coli 97 0264, version 2.01. It holds 15 reactions and 18 genes.

1. Erythrose 4-phosphate dehydrogenase (E4PD), EC 1.2.1.72
   D-Erythrose 4-phosphate + Water + Nicotinamide adenine dinucleotide <=> 4-Phospho-D-erythronate + 2 proton + Nicotinamide adenine dinucleotide - reduced  (cytosol)
   Genes: 869676.4.3508.peg
   MetaNetX MNXR1822

2. Erythronate 4-phosphate (4per) dehydrogenase (PERD), EC 1.1.1.290
   4-Phospho-D-erythronate + Nicotinamide adenine dinucleotide <=> proton + Nicotinamide adenine dinucleotide - reduced + 2-Oxo-3-hydroxy-4-phosphobutanoate  (cytosol)
   Genes: 869676.4.2589_3.peg
   MetaNetX MNXR4160

3. O-Phospho-4-hydroxy-L-threonine:2-oxoglutarate aminotransferase (OHPBAT), EC 2.6.1.52
   L-glutamate + 2-Oxo-3-hydroxy-4-phosphobutanoate <=> 2-Oxoglutarate + O-Phospho-4-hydroxy-L-threonine  (cytosol)
   Genes: 869676.4.639.peg
   MetaNetX MNXR32039

4. 4-Hydroxy-L-threonine synthase (4HTHRS), EC 4.2.3.1
   Water + O-Phospho-4-hydroxy-L-threonine => 4-Hydroxy-L-threonine + hydrogenphosphate  (cytosol)
   Genes: EC970264_RS24245 or WP_000781067.1
   MetaNetX MNXR239

5. NAD-dependent threonine 4-phosphate dehydrogenase (PHTHRDH), EC 1.1.1.262
   Nicotinamide adenine dinucleotide + O-Phospho-4-hydroxy-L-threonine <=> 2-Amino-3-oxo-4-phosphonooxybutyrate + proton + Nicotinamide adenine dinucleotide - reduced  (cytosol)
   Genes: 869676.4.4302_6.peg
   MetaNetX MNXR85368

6. 4-hydroxythreonine-4-phosphate dehydrogenase (AMOPBHL), EC 1.1.1.262
   2-Amino-3-oxo-4-phosphonooxybutyrate + proton => 3-Amino-2-oxopropyl phosphate + Carbon dioxide  (cytosol)
   Genes: EC970264_RS23980
   MetaNetX MNXR85587

7. pyridoxine 5-phosphate synthase (PDX5PSYN), EC 2.6.99.2
   3-Amino-2-oxopropyl phosphate + 1-deoxy-D-xylulose 5-phosphate => 2 Water + proton + Pyridoxine 5-phosphate + hydrogenphosphate  (cytosol)
   Genes: 869676.4.2297.peg
   MetaNetX MNXR8716

8. Pyridoxine 5-Phosphate Oxidase (PDX5PO), EC 1.4.3.5
   O2 + Pyridoxine 5-phosphate => Hydrogen peroxide + Pyridoxal 5-phosphate  (cytosol)
   Genes: 869676.4.3299.peg
   MetaNetX MNXR4138

9. Pyridoxal 5-Phosphate Phosphatase (PYDXPP), EC 3.1.3.74
   Water + Pyridoxal 5-phosphate => hydrogenphosphate + Pyridoxal  (cytosol)
   Genes: 869676.4.449_16.peg
   Rhea 20536; KEGG R00173; MetaNetX MNXR103368

10. Pyridoxal Kinase (PYDXK), EC 2.7.1.35
   ATP + Pyridoxal => ADP + proton + Pyridoxal 5-phosphate  (cytosol)
   Genes: 869676.4.2448_11.peg or 869676.4.3301_11.peg
   Rhea 10227; KEGG R00174; MetaNetX MNXR103361

11. pyridoxine 5-phosphate oxidase (anaerboic (PDX5PO2), EC 1.4.3.5
   Nicotinamide adenine dinucleotide + Pyridoxine 5-phosphate => proton + Nicotinamide adenine dinucleotide - reduced + Pyridoxal 5-phosphate  (cytosol)

12. 4-(phosphonooxy)threonine:NAD oxidoreductase (POTOR)
   Nicotinamide adenine dinucleotide + O-Phospho-4-hydroxy-L-threonine <=> 3-Amino-2-oxopropyl phosphate + Carbon dioxide + Nicotinamide adenine dinucleotide - reduced  (cytosol)
   Genes: EC970264_RS23980

13. Pyridoxamine Kinase (PYDAMK), EC 2.7.1.35
   ATP + Pyridoxamine => ADP + proton + Pyridoxamine 5-phosphate  (cytosol)
   Genes: (EC970264_RS05490 or WP_000789751.1 or EC970264_RS01190) or (EC970264_RS24250 or WP_000241660.1)
   Rhea 25107; KEGG R02493; MetaNetX MNXR103357

14. Pyridoxamine 5-Phosphate Oxidase (PYAM5POr), EC 1.4.3.5
   Water + O2 + Pyridoxamine 5-phosphate => Hydrogen peroxide + Ammonium + Pyridoxal 5-phosphate  (cytosol)
   Genes: EC970264_RS05480
   MetaNetX MNXR84084

15. Pyridoxine Kinase (PYDXNK), EC 2.7.1.35
   ATP + Pyridoxine => ADP + proton + Pyridoxine 5-phosphate  (cytosol)
   Genes: (EC970264_RS05490 or EC970264_RS01190 or WP_000789751.1) or (WP_000241660.1 or EC970264_RS24250)
   Rhea 25111; KEGG R01909; MetaNetX MNXR103362

Genes: EC970264_RS24245, WP_000781067.1, EC970264_RS23980, 869676.4.3508.peg, 869676.4.639.peg, 869676.4.3299.peg, 869676.4.2297.peg, 869676.4.2589_3.peg, 869676.4.4302_6.peg, EC970264_RS05480, EC970264_RS05490, WP_000789751.1, EC970264_RS01190, EC970264_RS24250, WP_000241660.1, 869676.4.2448_11.peg, 869676.4.3301_11.peg, 869676.4.449_16.peg